A KEGG organism pathway
Organism: Providencia stuartii 2017-45-35 (Prokaryotes > Bacteria > Enterobacteria > Providencia) (part 1 of 2)
Projected from a reference pathway through KEGG orthologs, so not all of it need apply to this organism.

## Reaction sequence 1
1. beta-D-Glucose 6-phosphate <=> D-Glucono-1,5-lactone 6-phosphate. beta-D-Glucose 6-phosphate + NADP+ <=> D-Glucono-1,5-lactone 6-phosphate + NADPH + H+ (R02736, EC 1.1.1.363, 1.1.1.49). Catalysed by glucose-6-phosphate 1-dehydrogenase: zwf (OI982_03050), zwf (OI982_13505). Alternatively: beta-D-Glucose 6-phosphate + NAD+ <=> D-Glucono-1,5-lactone 6-phosphate + NADH + H+ (R10907, EC 1.1.1.363). Catalysed by glucose-6-phosphate 1-dehydrogenase: zwf.
2. D-Glucono-1,5-lactone 6-phosphate <=> 6-Phospho-D-gluconate. D-Glucono-1,5-lactone 6-phosphate + H2O <=> 6-Phospho-D-gluconate (R02035, EC 3.1.1.31). Catalysed by 6-phosphogluconolactonase: pgl (OI982_06895), OI982_18365.
3. 6-Phospho-D-gluconate <=> D-Ribulose 5-phosphate. 6-Phospho-D-gluconate + NADP+ <=> D-Ribulose 5-phosphate + CO2 + NADPH + H+ (R01528, EC 1.1.1.44). Catalysed by 6-phosphogluconate dehydrogenase: gndA (OI982_06530), gnd (OI982_13500). Alternatively: 6-Phospho-D-gluconate + NAD+ <=> D-Ribulose 5-phosphate + CO2 + NADH + H+ (R10221, EC 1.1.1.343). Catalysed by 6-phosphogluconate dehydrogenase: gndA, gnd.
4. D-Ribulose 5-phosphate <=> D-Xylulose 5-phosphate (R01529, EC 5.1.3.1). Catalysed by ribulose-phosphate 3-epimerase: rpe (OI982_13100).
5. From the product of step 3: D-Ribulose 5-phosphate <=> D-Ribose 5-phosphate. D-Ribose 5-phosphate <=> D-Ribulose 5-phosphate (R01056, EC 5.3.1.6). Catalysed by ribose 5-phosphate isomerase A: rpiA (OI982_19790).
6. D-Ribose 5-phosphate + D-Xylulose 5-phosphate <=> Sedoheptulose 7-phosphate + D-Glyceraldehyde 3-phosphate. Sedoheptulose 7-phosphate + D-Glyceraldehyde 3-phosphate <=> D-Ribose 5-phosphate + D-Xylulose 5-phosphate (R01641, EC 2.2.1.1). Catalysed by transketolase: tkt (OI982_16915).
7. Sedoheptulose 7-phosphate + D-Glyceraldehyde 3-phosphate <=> D-Erythrose 4-phosphate + D-Fructose 6-phosphate (R08575, EC 2.2.1.2). Catalysed by transaldolase: tal (OI982_16250).
8. D-Erythrose 4-phosphate + D-Xylulose 5-phosphate <=> D-Fructose 6-phosphate + D-Glyceraldehyde 3-phosphate. D-Fructose 6-phosphate + D-Glyceraldehyde 3-phosphate <=> D-Erythrose 4-phosphate + D-Xylulose 5-phosphate (R01067, EC 2.2.1.1). Catalysed by transketolase: tkt.
9. D-Fructose 6-phosphate <=> alpha-D-Glucose 6-phosphate. alpha-D-Glucose 6-phosphate <=> D-Fructose 6-phosphate (R13199, EC 5.3.1.9). Catalysed by glucose-6-phosphate isomerase: pgi (OI982_14750).
10. alpha-D-Glucose 6-phosphate <=> beta-D-Glucose 6-phosphate (R02739, EC 5.1.3.15, 5.3.1.9). Catalysed by glucose-6-phosphate 1-epimerase: OI982_01550; glucose-6-phosphate isomerase: pgi.

## Reaction sequence 2
1. Phenylacetic acid <=> Phenylacetyl-CoA. ATP + Phenylacetic acid + CoA <=> AMP + Diphosphate + Phenylacetyl-CoA (R02539, EC 6.2.1.30). Catalysed by phenylacetate-CoA ligase: paaF (OI982_13715).
2. Phenylacetyl-CoA <=> 2-(1,2-Epoxy-1,2-dihydrophenyl)acetyl-CoA. Phenylacetyl-CoA + Oxygen + NADPH + H+ <=> 2-(1,2-Epoxy-1,2-dihydrophenyl)acetyl-CoA + H2O + NADP+ (R09838, EC 1.14.13.149). Catalysed by ring-1,2-phenylacetyl-CoA epoxidase subunit PaaA: paaA (OI982_13765); ring-1,2-phenylacetyl-CoA epoxidase subunit PaaB: paaB (OI982_13760); ring-1,2-phenylacetyl-CoA epoxidase subunit PaaC: paaC (OI982_13755); ring-1,2-phenylacetyl-CoA epoxidase subunit PaaD: paaJ (OI982_13750); ring-1,2-phenylacetyl-CoA epoxidase subunit PaaE: paaK (OI982_13745).
3. 2-(1,2-Epoxy-1,2-dihydrophenyl)acetyl-CoA <=> 2-Oxepin-2(3H)-ylideneacetyl-CoA (R09837, EC 5.3.3.18). Catalysed by 2-(1,2-epoxy-1,2-dihydrophenyl)acetyl-CoA isomerase: paaG (OI982_13735).
4. 2-Oxepin-2(3H)-ylideneacetyl-CoA <=> 3-Oxo-5,6-dehydrosuberyl-CoA semialdehyde. 2-Oxepin-2(3H)-ylideneacetyl-CoA + H2O <=> 3-Oxo-5,6-dehydrosuberyl-CoA semialdehyde (R09836, EC 3.3.2.12). Catalysed by oxepin-CoA hydrolase / 3-oxo-5,6-dehydrosuberyl-CoA semialdehyde dehydrogenase: paaZ (OI982_13770).
5. 3-Oxo-5,6-dehydrosuberyl-CoA semialdehyde <=> 3-Oxo-5,6-dehydrosuberyl-CoA. 3-Oxo-5,6-dehydrosuberyl-CoA semialdehyde + NADP+ + H2O <=> 3-Oxo-5,6-dehydrosuberyl-CoA + NADPH + H+ (R09820, EC 1.2.1.91). Catalysed by oxepin-CoA hydrolase / 3-oxo-5,6-dehydrosuberyl-CoA semialdehyde dehydrogenase: paaZ.
6. 3-Oxo-5,6-dehydrosuberyl-CoA <=> 5-Carboxy-2-pentenoyl-CoA. 3-Oxo-5,6-dehydrosuberyl-CoA + CoA <=> 5-Carboxy-2-pentenoyl-CoA + Acetyl-CoA (R09839, EC 2.3.1.223). Catalysed by 3-oxo-5,6-didehydrosuberyl-CoA/3-oxoadipyl-CoA thiolase: pcaF (OI982_13720); 2-(1,2-epoxy-1,2-dihydrophenyl)acetyl-CoA isomerase: paaG.
7. 5-Carboxy-2-pentenoyl-CoA <=> (3S)-3-Hydroxyadipyl-CoA. 5-Carboxy-2-pentenoyl-CoA + H2O <=> (3S)-3-Hydroxyadipyl-CoA (R06942, EC 4.2.1.17). Catalysed by enoyl-CoA hydratase: OI982_13740; 3-hydroxyacyl-CoA dehydrogenase / enoyl-CoA hydratase / 3-hydroxybutyryl-CoA epimerase: fadJ (OI982_20655); 3-hydroxyacyl-CoA dehydrogenase / enoyl-CoA hydratase / 3-hydroxybutyryl-CoA epimerase / enoyl-CoA isomerase: fadB (OI982_15430).
8. (3S)-3-Hydroxyadipyl-CoA <=> 3-Oxoadipyl-CoA. (3S)-3-Hydroxyadipyl-CoA + NAD+ <=> 3-Oxoadipyl-CoA + NADH + H+ (R06941, EC 1.1.1.157, 1.1.1.35). Catalysed by 3-hydroxybutyryl-CoA dehydrogenase: OI982_13730; 3-hydroxyacyl-CoA dehydrogenase / enoyl-CoA hydratase / 3-hydroxybutyryl-CoA epimerase: fadJ; 3-hydroxyacyl-CoA dehydrogenase / enoyl-CoA hydratase / 3-hydroxybutyryl-CoA epimerase / enoyl-CoA isomerase: fadB.
9. 3-Oxoadipyl-CoA <=> Succinyl-CoA. Succinyl-CoA + Acetyl-CoA <=> CoA + 3-Oxoadipyl-CoA (R00829, EC 2.3.1.16, 2.3.1.174). Catalysed by acetyl-CoA acyltransferase: fadA (OI982_15425), fadI (OI982_20650); 3-oxo-5,6-didehydrosuberyl-CoA/3-oxoadipyl-CoA thiolase: pcaF.

## Reaction sequence 3 (genes listed for only part of it)
1. Oxaloacetate + Propanoyl-CoA <=> 2-Methylcitrate. 2-Methylcitrate + CoA <=> Propanoyl-CoA + Oxaloacetate + H2O (R00931, EC 2.3.3.5). Catalysed by 2-methylcitrate synthase: prpC (OI982_20000).
2. 2-Methylcitrate <=> 2-Methyl-trans-aconitate. Reaction R11263. No gene is listed for this step.
3. 2-Methyl-trans-aconitate <=> (Z)-But-2-ene-1,2,3-tricarboxylate. Reaction R11264. No gene is listed for this step.
* Alternative to steps 2-3: 2-Methylcitrate <=> (Z)-But-2-ene-1,2,3-tricarboxylate. 2-Methylcitrate <=> (Z)-But-2-ene-1,2,3-tricarboxylate + H2O (R04424, EC 4.2.1.79). Catalysed by 2-methylcitrate dehydratase: OI982_19995.
4. (Z)-But-2-ene-1,2,3-tricarboxylate <=> (2S,3R)-3-Hydroxybutane-1,2,3-tricarboxylate. (2S,3R)-3-Hydroxybutane-1,2,3-tricarboxylate <=> (Z)-But-2-ene-1,2,3-tricarboxylate + H2O (R04425, EC 4.2.1.99). Catalysed by aconitate hydratase 2 / 2-methylisocitrate dehydratase: acnB (OI982_19700); aconitate hydratase A / 2-methylisocitrate dehydratase: acnA (OI982_01825).
5. (2S,3R)-3-Hydroxybutane-1,2,3-tricarboxylate <=> Succinate. (2S,3R)-3-Hydroxybutane-1,2,3-tricarboxylate <=> Pyruvate + Succinate (R00409, EC 4.1.3.30). Catalysed by isocitrate/methylisocitrate lyase: aceA (OI982_14685); methylisocitrate lyase: prpB (OI982_20005).
6. Succinate <=> Fumarate. Quinone + Succinate <=> Hydroquinone + Fumarate (R02164, EC 1.3.5.1). Catalysed by succinate dehydrogenase flavoprotein subunit: sdhA (OI982_07070); succinate dehydrogenase iron-sulfur subunit: OI982_07065; succinate dehydrogenase cytochrome b subunit: sdhC (OI982_07080); succinate dehydrogenase membrane anchor subunit: sdhD (OI982_07075); succinate dehydrogenase flavoprotein subunit: frdA (OI982_10075); succinate dehydrogenase iron-sulfur subunit: OI982_10080; succinate dehydrogenase subunit C: frdC (OI982_10085); succinate dehydrogenase subunit D: frdD (OI982_10090).
7. Fumarate <=> (S)-Malate. (S)-Malate <=> Fumarate + H2O (R01082, EC 4.2.1.2). Catalysed by fumarate hydratase, class I: OI982_10325; fumarate hydratase, class II: fumC (OI982_00020), fumC (OI982_01945).
8. (S)-Malate <=> Oxaloacetate. (S)-Malate + NAD+ <=> Oxaloacetate + NADH + H+ (R00342, EC 1.1.1.37). Catalysed by malate dehydrogenase: mdh (OI982_11065). Alternatively: (S)-Malate + Quinone <=> Oxaloacetate + Hydroquinone (R00361, EC 1.1.5.4). Catalysed by malate dehydrogenase (quinone): mqo (OI982_11155).

## Reaction sequence 4
1. 3,4-Dihydroxyphenylacetate <=> 2-Hydroxy-5-carboxymethylmuconate semialdehyde. 3,4-Dihydroxyphenylacetate + Oxygen <=> 2-Hydroxy-5-carboxymethylmuconate semialdehyde (R03303, EC 1.13.11.15). Catalysed by 3,4-dihydroxyphenylacetate 2,3-dioxygenase: hpaD (OI982_17155).
2. 2-Hydroxy-5-carboxymethylmuconate semialdehyde <=> 5-Carboxymethyl-2-hydroxymuconate. 2-Hydroxy-5-carboxymethylmuconate semialdehyde + NAD+ + H2O <=> 5-Carboxymethyl-2-hydroxymuconate + NADH + H+ (R04418, EC 1.2.1.60). Catalysed by 5-carboxymethyl-2-hydroxymuconic-semialdehyde dehydrogenase: hpaE (OI982_17160).
3. 5-Carboxymethyl-2-hydroxymuconate <=> 5-Carboxy-2-oxohept-3-enedioate (R04379, EC 5.3.3.10). Catalysed by 5-carboxymethyl-2-hydroxymuconate isomerase: OI982_17150.
4. 5-Carboxy-2-oxohept-3-enedioate <=> 2-Hydroxyhepta-2,4-dienedioate. 5-Carboxy-2-oxohept-3-enedioate <=> 2-Hydroxyhepta-2,4-dienedioate + CO2 (R04380, EC 4.1.1.68). Catalysed by 5-oxopent-3-ene-1,2,5-tricarboxylate decarboxylase / 2-hydroxyhepta-2,4-diene-1,7-dioate isomerase: OI982_17165, OI982_17170.
5. 2-Hydroxyhepta-2,4-dienedioate <=> 2-Oxohept-3-enedioate. 2-Oxohept-3-enedioate <=> 2-Hydroxyhepta-2,4-dienedioate (R04134, EC 5.3.3.-). Catalysed by 5-oxopent-3-ene-1,2,5-tricarboxylate decarboxylase / 2-hydroxyhepta-2,4-diene-1,7-dioate isomerase: OI982_17165, OI982_17170.

## Reaction sequence 5
1. beta-D-Glucose 6-phosphate <=> D-Glucono-1,5-lactone 6-phosphate. Reaction R02736 (zwf), as in step 1 of reaction sequence 1.
2. D-Glucono-1,5-lactone 6-phosphate <=> 6-Phospho-D-gluconate. Reaction R02035 (pgl, OI982_18365), as in step 2 of reaction sequence 1.
3. 6-Phospho-D-gluconate <=> 2-Dehydro-3-deoxy-6-phospho-D-gluconate. 6-Phospho-D-gluconate <=> 2-Dehydro-3-deoxy-6-phospho-D-gluconate + H2O (R02036, EC 4.2.1.12). Catalysed by phosphogluconate dehydratase: edd (OI982_14700).
4. 2-Dehydro-3-deoxy-6-phospho-D-gluconate <=> D-Glyceraldehyde 3-phosphate + Pyruvate (R05605, EC 4.1.2.14). Catalysed by 2-dehydro-3-deoxyphosphogluconate aldolase / (4S)-4-hydroxy-2-oxoglutarate aldolase: OI982_04755, OI982_14695.

## Reaction sequence 6
1. Sulfate <=> Adenylyl sulfate. ATP + Sulfate <=> Diphosphate + Adenylyl sulfate (R00529, EC 2.7.7.4). Catalysed by sulfate adenylyltransferase subunit 1: cysN (OI982_18195); sulfate adenylyltransferase subunit 2: cysD (OI982_18190).
2. Adenylyl sulfate <=> 3'-Phosphoadenylyl sulfate. ATP + Adenylyl sulfate <=> ADP + 3'-Phosphoadenylyl sulfate (R00509, EC 2.7.1.25). Catalysed by adenylylsulfate kinase: cysC (OI982_18200).
3. 3'-Phosphoadenylyl sulfate <=> Sulfite. Thioredoxin + 3'-Phosphoadenylyl sulfate <=> Thioredoxin disulfide + Sulfite + Adenosine 3',5'-bisphosphate (R02021, EC 1.8.4.8). Catalysed by phosphoadenosine phosphosulfate reductase: OI982_18155.
4. Sulfite <=> Hydrogen sulfide. Hydrogen sulfide + 3 NADP+ + 3 H2O <=> Sulfite + 3 NADPH + 3 H+ (R00858, EC 1.8.1.2). Catalysed by sulfite reductase (NADPH) flavoprotein alpha-component: cysJ (OI982_18145); sulfite reductase (NADPH) hemoprotein beta-component: cysI (OI982_18150).

## Reaction sequence 7
1. Acetyl-CoA <=> Acetyl phosphate. Acetyl-CoA + Orthophosphate <=> CoA + Acetyl phosphate (R00230, EC 2.3.1.8). Catalysed by phosphate acetyltransferase: pta (OI982_20925).
2. Acetyl phosphate <=> Acetate. ATP + Acetate <=> ADP + Acetyl phosphate (R00315, EC 2.7.2.1). Catalysed by acetate kinase: ackA (OI982_20930).

## Reaction sequence 8 (genes listed for only part of it)
1. CO2 + D-Ribulose 1,5-bisphosphate <=> 3-Phospho-D-glycerate. Reaction R00024. No gene is listed for this step.
2. 3-Phospho-D-glycerate <=> 3-Phospho-D-glyceroyl phosphate. ATP + 3-Phospho-D-glycerate <=> ADP + 3-Phospho-D-glyceroyl phosphate (R01512, EC 2.7.2.3). Catalysed by phosphoglycerate kinase: pgk (OI982_16925).
3. 3-Phospho-D-glyceroyl phosphate <=> D-Glyceraldehyde 3-phosphate. D-Glyceraldehyde 3-phosphate + Orthophosphate + NAD+ <=> 3-Phospho-D-glyceroyl phosphate + NADH + H+ (R01061, EC 1.2.1.12). Catalysed by glyceraldehyde 3-phosphate dehydrogenase (phosphorylating): gapA (OI982_01555).
4. D-Glyceraldehyde 3-phosphate <=> Glycerone phosphate (R01015, EC 5.3.1.1). Catalysed by triosephosphate isomerase (TIM): tpiA (OI982_12175).
5. D-Glyceraldehyde 3-phosphate + Glycerone phosphate <=> D-Fructose 1,6-bisphosphate. D-Fructose 1,6-bisphosphate <=> Glycerone phosphate + D-Glyceraldehyde 3-phosphate (R01068, EC 4.1.2.13). Catalysed by fructose-bisphosphate aldolase, class II: fbaA (OI982_16930); fructose-bisphosphate aldolase, class I: fbaB (OI982_00970).
6. D-Fructose 1,6-bisphosphate <=> D-Fructose 6-phosphate. D-Fructose 1,6-bisphosphate + H2O <=> D-Fructose 6-phosphate + Orthophosphate (R00762, EC 3.1.3.11). Catalysed by fructose-1,6-bisphosphatase II: glpX (OI982_04600); fructose-1,6-bisphosphatase I: fbp (OI982_11085).
7. D-Fructose 6-phosphate + D-Glyceraldehyde 3-phosphate <=> D-Erythrose 4-phosphate + D-Xylulose 5-phosphate. Reaction R01067 (tkt), as in step 8 of reaction sequence 1.
8. D-Erythrose 4-phosphate + Glycerone phosphate <=> Sedoheptulose 1,7-bisphosphate. Sedoheptulose 1,7-bisphosphate <=> Glycerone phosphate + D-Erythrose 4-phosphate (R01829, EC 4.1.2.13). Catalysed by fructose-bisphosphate aldolase, class II: fbaA; fructose-bisphosphate aldolase, class I: fbaB.
9. From the product of step 7: D-Erythrose 4-phosphate + D-Fructose 6-phosphate <=> Sedoheptulose 7-phosphate + D-Glyceraldehyde 3-phosphate. Reaction R08575 (tal), as in step 7 of reaction sequence 1.
10. From the product of step 8: Sedoheptulose 1,7-bisphosphate <=> Sedoheptulose 7-phosphate. Reaction R01845. No gene is listed for this step.
11. Sedoheptulose 7-phosphate + D-Glyceraldehyde 3-phosphate <=> D-Ribose 5-phosphate + D-Xylulose 5-phosphate. Reaction R01641 (tkt), as in step 6 of reaction sequence 1.
12. D-Ribose 5-phosphate <=> D-Ribulose 5-phosphate. Reaction R01056 (rpiA), as in step 5 of reaction sequence 1.
13. From the product of step 11: D-Xylulose 5-phosphate <=> D-Ribulose 5-phosphate. Reaction R01529 (rpe), as in step 4 of reaction sequence 1.
14. D-Ribulose 5-phosphate <=> D-Ribulose 1,5-bisphosphate. ATP + D-Ribulose 5-phosphate <=> ADP + D-Ribulose 1,5-bisphosphate (R01523, EC 2.7.1.19). Catalysed by phosphoribulokinase: OI982_14385.

## Reaction sequence 9 (genes listed for only part of it)
1. Acetyl-CoA <=> Pyruvate. Reaction R01196 or R10866. No gene is listed for this step.
2. Pyruvate <=> Phosphoenolpyruvate. ATP + Pyruvate + H2O <=> AMP + Phosphoenolpyruvate + Orthophosphate (R00199, EC 2.7.9.2). Catalysed by pyruvate, water dikinase: ppsA (OI982_03880).
3. Phosphoenolpyruvate <=> Oxaloacetate. Orthophosphate + Oxaloacetate <=> H2O + Phosphoenolpyruvate + CO2 (R00345, EC 4.1.1.31). Catalysed by phosphoenolpyruvate carboxylase: ppc (OI982_12010).
4. Oxaloacetate <=> (S)-Malate. Reaction R00342 (mdh), as in step 8 of reaction sequence 3.
5. (S)-Malate <=> Fumarate. Reaction R01082 (OI982_10325, fumC), as in step 7 of reaction sequence 3.
6. Fumarate <=> Succinate. Reaction R02164 (sdhA, OI982_07065, sdhC, sdhD, frdA, OI982_10080, frdC, frdD), as in step 6 of reaction sequence 3.
7. Succinate <=> Succinyl-CoA. ATP + Succinate + CoA <=> ADP + Orthophosphate + Succinyl-CoA (R00405, EC 6.2.1.5). Catalysed by succinyl-CoA synthetase alpha subunit: sucD (OI982_07045); succinyl-CoA synthetase beta subunit: sucC (OI982_07050).
8. Succinyl-CoA <=> 2-Oxoglutarate. Reaction R01197. No gene is listed for this step.
9. 2-Oxoglutarate <=> Isocitrate. Isocitrate + NADP+ <=> 2-Oxoglutarate + CO2 + NADPH + H+ (R00267, EC 1.1.1.42). Catalysed by isocitrate dehydrogenase: icd (OI982_00540).
10. Isocitrate <=> cis-Aconitate. Isocitrate <=> cis-Aconitate + H2O (R01900, EC 4.2.1.3). Catalysed by aconitate hydratase: acnA; aconitate hydratase 2 / 2-methylisocitrate dehydratase: acnB.
11. cis-Aconitate <=> Citrate. Citrate <=> cis-Aconitate + H2O (R01325, EC 4.2.1.3). Catalysed by aconitate hydratase: acnA; aconitate hydratase 2 / 2-methylisocitrate dehydratase: acnB.
12. Citrate <=> (3S)-Citryl-CoA. Reaction R01322. No gene is listed for this step.
13. (3S)-Citryl-CoA <=> Oxaloacetate + Acetyl-CoA. Reaction R00354. No gene is listed for this step.

## Reaction sequence 10
1. Nitrate => Nitrite. Nitrite + Acceptor + H2O <=> Nitrate + Reduced acceptor (R00798, EC 1.7.99.-). Catalysed by nitrate reductase / nitrite oxidoreductase, alpha subunit: OI982_15495; nitrate reductase / nitrite oxidoreductase, beta subunit: narH (OI982_15500); nitrate reductase gamma subunit: narI (OI982_15510); nitrate reductase (cytochrome): napA (OI982_19150); nitrate reductase (cytochrome), electron transfer subunit: napB (OI982_19165). Alternatively: Nitrate + Hydroquinone <=> Nitrite + Quinone + H2O (R09497, EC 1.7.5.1). Catalysed by nitrate reductase / nitrite oxidoreductase, alpha subunit: OI982_15495; nitrate reductase / nitrite oxidoreductase, beta subunit: narH; nitrate reductase gamma subunit: narI. Alternatively: 2 Ferrocytochrome + Nitrate <=> 2 Ferricytochrome + Nitrite + H2O (R03071, EC 1.9.6.1). Catalysed by nitrate reductase (cytochrome): napA.
2. Nitrite <=> Ammonia. Ammonia + 2 H2O + 6 Ferricytochrome c <=> Nitrite + 6 Ferrocytochrome c + 6 H+ (R05712, EC 1.7.2.2). Catalysed by nitrite reductase (cytochrome c-552): nrfA (OI982_19135).

## Further reactions
* Acetyl-CoA <=> Malonyl-CoA. ATP + Acetyl-CoA + HCO3- <=> ADP + Orthophosphate + Malonyl-CoA (R00742, EC 6.4.1.2). Catalysed by acetyl-CoA carboxylase, biotin carboxylase subunit: accC (OI982_09760); acetyl-CoA carboxylase carboxyl transferase subunit alpha: accA (OI982_02595), accA (OI982_07680); acetyl-CoA carboxylase carboxyl transferase subunit beta: accD (OI982_20800); acetyl-CoA carboxylase biotin carboxyl carrier protein: accB (OI982_09755); acetyl-CoA/propionyl-CoA/long-chain acyl-CoA carboxylase, biotin carboxylase, biotin carboxyl carrier protein: OI982_00010.
* 3-Hydroxypropionyl-CoA <=> Propenoyl-CoA. 3-Hydroxypropionyl-CoA <=> Propenoyl-CoA + H2O (R03045, EC 4.2.1.17). Catalysed by enoyl-CoA hydratase: OI982_13740; 3-hydroxyacyl-CoA dehydrogenase / enoyl-CoA hydratase / 3-hydroxybutyryl-CoA epimerase: fadJ; 3-hydroxyacyl-CoA dehydrogenase / enoyl-CoA hydratase / 3-hydroxybutyryl-CoA epimerase / enoyl-CoA isomerase: fadB.
* Propenoyl-CoA <=> Propanoyl-CoA. Propanoyl-CoA + NADP+ <=> Propenoyl-CoA + NADPH + H+ (R00919, EC 1.3.1.-). Catalysed by acrylyl-CoA reductase (NADPH): OI982_09745.
* Propanoyl-CoA <=> (S)-Methylmalonyl-CoA. ATP + Propanoyl-CoA + HCO3- <=> ADP + Orthophosphate + (S)-Methylmalonyl-CoA (R01859, EC 6.4.1.3). Catalysed by acetyl-CoA/propionyl-CoA/long-chain acyl-CoA carboxylase, biotin carboxylase, biotin carboxyl carrier protein: OI982_00010.
* Crotonoyl-CoA <=> (S)-3-Hydroxybutanoyl-CoA. (S)-3-Hydroxybutanoyl-CoA <=> Crotonoyl-CoA + H2O (R03026, EC 4.2.1.17). Catalysed by enoyl-CoA hydratase: OI982_13740; 3-hydroxyacyl-CoA dehydrogenase / enoyl-CoA hydratase / 3-hydroxybutyryl-CoA epimerase: fadJ; 3-hydroxyacyl-CoA dehydrogenase / enoyl-CoA hydratase / 3-hydroxybutyryl-CoA epimerase / enoyl-CoA isomerase: fadB.
* (S)-3-Hydroxybutanoyl-CoA <=> Acetoacetyl-CoA. (S)-3-Hydroxybutanoyl-CoA + NAD+ <=> Acetoacetyl-CoA + NADH + H+ (R01975, EC 1.1.1.35). Catalysed by 3-hydroxyacyl-CoA dehydrogenase / enoyl-CoA hydratase / 3-hydroxybutyryl-CoA epimerase: fadJ; 3-hydroxyacyl-CoA dehydrogenase / enoyl-CoA hydratase / 3-hydroxybutyryl-CoA epimerase / enoyl-CoA isomerase: fadB.
* Acetoacetyl-CoA <=> Acetyl-CoA. 2 Acetyl-CoA <=> CoA + Acetoacetyl-CoA (R00238, EC 2.3.1.16). Catalysed by acetyl-CoA acyltransferase: fadA, fadI.
* Acetaldehyde <=> Acetyl-CoA. Acetaldehyde + CoA + NAD+ <=> Acetyl-CoA + NADH + H+ (R00228, EC 1.2.1.10). Catalysed by acetaldehyde dehydrogenase / alcohol dehydrogenase: adhE (OI982_01645).
* Oxaloacetate + Acetyl-CoA <=> Citrate. Citrate + CoA <=> Acetyl-CoA + H2O + Oxaloacetate (R00351, EC 2.3.3.1, 2.3.3.5). Catalysed by citrate synthase: OI982_07085; 2-methylcitrate synthase: prpC.
* Isocitrate <=> Oxalosuccinate. Isocitrate + NADP+ <=> Oxalosuccinate + NADPH + H+ (R01899, EC 1.1.1.42). Catalysed by isocitrate dehydrogenase: icd.
* Oxalosuccinate <=> 2-Oxoglutarate. Oxalosuccinate <=> 2-Oxoglutarate + CO2 (R00268, EC 1.1.1.42). Catalysed by isocitrate dehydrogenase: icd.
* 2-Oxoglutarate <=> L-Glutamate. L-Glutamate + NADP+ + H2O <=> 2-Oxoglutarate + Ammonia + NADPH + H+ (R00248, EC 1.4.1.13, 1.4.1.4). Catalysed by glutamate dehydrogenase (NADP+): gdhA (OI982_13200); glutamate synthase (NADPH) large chain: gltB (OI982_09525); glutamate synthase (NADPH) small chain: OI982_09530.
* 5-Oxopentanoate <=> Glutarate. 5-Oxopentanoate + NAD+ + H2O <=> Glutarate + NADH + H+ (R02401, EC 1.2.1.20). Catalysed by succinate-semialdehyde dehydrogenase / glutarate-semialdehyde dehydrogenase: OI982_15685, OI982_17140.
* L-Lysine <=> D-Lysine (R00460, EC 5.1.1.10). Catalysed by amino-acid racemase: OI982_03590; amino-acid racemase: alr (OI982_01335).
* (R)-2-Hydroxyglutarate <=> 2-Oxoglutarate (R13036, EC 1.1.-.-). Catalysed by (R)-2-hydroxyglutarate dehydrogenase: OI982_03870.
* Glycine <=> L-Serine. 5,10-Methylenetetrahydrofolate + Glycine + H2O <=> Tetrahydrofolate + L-Serine (R00945, EC 2.1.2.1). Catalysed by glycine hydroxymethyltransferase: OI982_20275.
* Hydroxypyruvate <=> D-Glycerate. D-Glycerate + NAD+ <=> Hydroxypyruvate + NADH + H+ (R01388, EC 1.1.1.81). Catalysed by glyoxylate/hydroxypyruvate reductase: ghrA (OI982_03225).
* D-Glycerate <=> 2-Phospho-D-glycerate. D-Glycerate + ATP <=> 2-Phospho-D-glycerate + ADP (R08572, EC 2.7.1.165). Catalysed by glycerate 2-kinase: OI982_10175.
* 2-Phospho-D-glycerate <=> Phosphoenolpyruvate. 2-Phospho-D-glycerate <=> Phosphoenolpyruvate + H2O (R00658, EC 4.2.1.11). Catalysed by enolase 1/2/3: eno (OI982_18770).
* trans-Cinnamate <=> cis-3-(3-Carboxyethenyl)-3,5-cyclohexadiene-1,2-diol. trans-Cinnamate + Oxygen + NADH + H+ <=> cis-3-(3-Carboxyethenyl)-3,5-cyclohexadiene-1,2-diol + NAD+ (R06783, EC 1.14.12.19). Catalysed by 3-phenylpropionate/trans-cinnamate dioxygenase ferredoxin reductase component: OI982_04310.
* Acetate <=> Acetyl-CoA. ATP + Acetate + CoA <=> AMP + Diphosphate + Acetyl-CoA (R00235, EC 6.2.1.1). Catalysed by acetyl-CoA synthetase: acs (OI982_13025).
* 10-Formyltetrahydrofolate <=> 5,10-Methenyltetrahydrofolate. 5,10-Methenyltetrahydrofolate + H2O <=> 10-Formyltetrahydrofolate + H+ (R01655, EC 3.5.4.9). Catalysed by methylenetetrahydrofolate dehydrogenase (NADP+) / methenyltetrahydrofolate cyclohydrolase: folD (OI982_19030).
* 5,10-Methenyltetrahydrofolate <=> 5,10-Methylenetetrahydrofolate. 5,10-Methylenetetrahydrofolate + NADP+ <=> 5,10-Methenyltetrahydrofolate + NADPH (R01220, EC 1.5.1.5). Catalysed by methylenetetrahydrofolate dehydrogenase (NADP+) / methenyltetrahydrofolate cyclohydrolase: folD.
* 5,10-Methylenetetrahydrofolate <=> 5-Methyltetrahydrofolate. 5-Methyltetrahydrofolate + NAD+ <=> 5,10-Methylenetetrahydrofolate + NADH + H+ (R07168, EC 1.5.1.54). Catalysed by methylenetetrahydrofolate reductase (NADH): metF (OI982_11995), OI982_15595.
* (2R)-3-Sulfolactate <=> 3-Sulfopyruvate. (2R)-3-Sulfolactate + NAD+ <=> 3-Sulfopyruvate + NADH + H+ (R07136, EC 1.1.1.37). Catalysed by malate dehydrogenase: mdh.
* L-Aspartate <=> 4-Phospho-L-aspartate. ATP + L-Aspartate <=> ADP + 4-Phospho-L-aspartate (R00480, EC 2.7.2.4). Catalysed by aspartate kinase: lysC (OI982_14745); bifunctional aspartokinase / homoserine dehydrogenase 1: thrA (OI982_16215); bifunctional aspartokinase / homoserine dehydrogenase 2: OI982_12015.
* 4-Phospho-L-aspartate <=> L-Aspartate 4-semialdehyde. L-Aspartate 4-semialdehyde + Orthophosphate + NADP+ <=> 4-Phospho-L-aspartate + NADPH + H+ (R02291, EC 1.2.1.11). Catalysed by aspartate-semialdehyde dehydrogenase: asd (OI982_12730).
* Ascorbate <=> L-Ascorbate 6-phosphate. Protein N(pi)-phospho-L-histidine + Ascorbate <=> Protein histidine + L-Ascorbate 6-phosphate (R07671, EC 2.7.1.194). Catalysed by ascorbate PTS system EIIA or EIIAB component: OI982_04220; ascorbate PTS system EIIB component: OI982_04225; ascorbate PTS system EIIC component: OI982_04230.
* 2-Dehydro-3-deoxy-D-gluconate <=> 2-Dehydro-3-deoxy-6-phospho-D-gluconate. ATP + 2-Dehydro-3-deoxy-D-gluconate <=> ADP + 2-Dehydro-3-deoxy-6-phospho-D-gluconate (R01541, EC 2.7.1.45). Catalysed by 2-dehydro-3-deoxygluconokinase: OI982_04750.
* 3-Oxopropanoate <=> Acetyl-CoA. 3-Oxopropanoate + CoA + NAD+ <=> Acetyl-CoA + CO2 + NADH + H+ (R00705, EC 1.2.1.18, 1.2.1.27). Catalysed by malonate-semialdehyde dehydrogenase (acetylating) / methylmalonate-semialdehyde dehydrogenase: OI982_19270.
* 3-Oxopropanoate <=> Acetyl-CoA. 3-Oxopropanoate + CoA + NADP+ <=> Acetyl-CoA + CO2 + NADPH + H+ (R00706, EC 1.2.1.18). Catalysed by malonate-semialdehyde dehydrogenase (acetylating) / methylmalonate-semialdehyde dehydrogenase: OI982_19270.
* D-Fructose 6-phosphate <=> D-Fructose 1,6-bisphosphate. ATP + D-Fructose 6-phosphate <=> ADP + D-Fructose 1,6-bisphosphate (R00756, EC 2.7.1.11). Catalysed by 6-phosphofructokinase 1: pfkA (OI982_12200).
* Oxaloacetate <=> Phosphoenolpyruvate. ATP + Oxaloacetate <=> ADP + Phosphoenolpyruvate + CO2 (R00341, EC 4.1.1.49). Catalysed by phosphoenolpyruvate carboxykinase (ATP): pckA (OI982_13170).
* (S)-Malate <=> Pyruvate + CO2. (S)-Malate + NADP+ <=> Pyruvate + CO2 + NADPH + H+ (R00216, EC 1.1.1.40). Catalysed by malate dehydrogenase (oxaloacetate-decarboxylating)(NADP+): maeB (OI982_01195).

This pathway is Microbial metabolism in diverse environments - Providencia stuartii 2017-45-35.
KEGG pathway ptha01120
Class: Pathway map
